L-sorbose degradation in an organism or community that the file does not name
Subsystem of output (mishakula-group/BioEMMA_article), a genome-scale metabolic model of an organism or community that the file does not name. It holds 3 reactions and 3 genes.

reaction | equation | compartment | EC | gene rule | PMID
rxn02313_c0: rxn02313 | H+ + NADPH + L-Sorbose 1P <-> NADP + Sorbitol 6-phosphate | cytosol | 1.1.1.- | BJKHBEAE_02392 | -
rxn03886_c0: D-sorbitol-6-phosphate:NAD 2-oxidoreductase | NAD + Sorbitol 6-phosphate <-> H+ + NADH + D-fructose-6-phosphate | cytosol | 1.1.1.140 | BJKHBEAE_00755 | -
rxn15354_c0: D-Mannitol-1-phosphate:NAD+ 5-oxidoreductase | NAD + D-mannitol-1-phosphate <-> H+ + NADH + 6-O-phosphonato-beta-D-fructofuranose | cytosol | 1.1.1.17 | BJKHBEAE_00755 or BJKHBEAE_02178 or BJKHBEAE_02392 | -

Genes: BJKHBEAE_02392, BJKHBEAE_00755, BJKHBEAE_02178